One subsystem of 1590.4735 (emmamglass/ProbioticsAndWomensHealth), a genome-scale metabolic model of Lactiplantibacillus plantarum: 4 reactions and 3 genes.
The model file names no subsystems; reactions are grouped by the subsystem or pathway that their identifiers have in BiGG, VMH, KEGG or MetaCyc, so a group may be only a fragment of its pathway.
Identifiers like lps:LPST_C2886 are KEGG genes, often of other species, which seem to stand in for this genome's matching genes.

- Glycochenodeoxycholate + H2O ⇌ Chenodiol + Glycine in the cytosol. Glycochenodeoxycholate amidohydrolase (EC 3.5.1.24), encoded by lps:LPST_C2886 or cbf:CLI_2250 or cle:Clole_2713.
- Glycocholate + H2O ⇌ Cholate + Glycine in the cytosol. Glycocholate amidohydrolase (EC 3.5.1.24), encoded by lps:LPST_C2886 or cbf:CLI_2250 or cle:Clole_2713.
- Taurocholate + H2O ⇌ Taurine + Cholate in the cytosol. Taurocholate amidohydrolase (EC 3.5.1.24), encoded by lps:LPST_C2886 or cbf:CLI_2250 or cle:Clole_2713.
- Taurochenodeoxycholate + H2O ⇌ Taurine + Chenodiol in the cytosol. chenodeoxycholoyltaurine amidohydrolase (EC 3.5.1.24, 3.5.1.74), encoded by lps:LPST_C2886 or cbf:CLI_2250 or cle:Clole_2713.

Subsystem: Primary bile acid biosynthesis